THZPSN3 (BioSystemsUM/BioISO): Arginine and Proline Metabolism
Organism: Escherichia coli str. K-12 substr. MG1655
40 reactions and 41 genes.

1. acetylornithine deacetylase (ACODA), EC 3.5.1.16
   N2-Acetyl-L-ornithine + H2O => Acetate + Ornithine  (cytoplasm)
   Genes: argE

2. ornithine carbamoyltransferase (OCBT), EC 2.1.3.3
   Carbamoyl phosphate + Ornithine <=> L-Citrulline + H+ + Phosphate  (cytoplasm)
   Genes: argI or argF

3. argininosuccinate synthase (ARGSS), EC 6.3.4.5
   L-Aspartate + ATP + L-Citrulline => AMP + N(omega)-(L-Arginino)succinate + H+ + Diphosphate  (cytoplasm)
   Genes: argG

4. argininosuccinate lyase (ARGSL), EC 4.3.2.1
   N(omega)-(L-Arginino)succinate <=> L-Arginine + Fumarate  (cytoplasm)
   Genes: argH

5. arginine decarboxylase (ARGDC), EC 4.1.1.19
   L-Arginine + H+ => Agmatine + CO2  (cytoplasm)
   Genes: adiA

6. agmatinase (AGMT), EC 3.5.3.11
   Agmatine + H2O => Putrescine + Urea  (cytoplasm)
   Genes: speB

7. Putrescine Transaminase (PTRCTA), EC 2.6.1.29
   2-Oxoglutarate + Putrescine => 4-Aminobutanal + L-Glutamate  (cytoplasm)
   Genes: patA

8. Aminobutyraldehyde dehydrogenase (ABUTD), EC 1.2.1.19
   4-Aminobutanal + H2O + Nicotinamide adenine dinucleotide => 4-Aminobutanoate + 2 H+ + Nicotinamide adenine dinucleotide - reduced  (cytoplasm)
   Genes: patD

9. 4-aminobutyrate transaminase (ABTA), EC 2.6.1.19
   4-Aminobutanoate + 2-Oxoglutarate => L-Glutamate + Succinic semialdehyde  (cytoplasm)
   Genes: gabT or puuE

10. N-acetylglutamate synthase (ACGS), EC 2.3.1.1
   Acetyl-CoA + L-Glutamate => N-Acetyl-L-glutamate + Coenzyme A + H+  (cytoplasm)
   Genes: argA

11. acetylglutamate kinase (ACGK), EC 2.7.2.8
   N-Acetyl-L-glutamate + ATP => N-Acetyl-L-glutamyl 5-phosphate + ADP  (cytoplasm)
   Genes: argB

12. N-acetyl-g-glutamyl-phosphate reductase (AGPR), EC 1.2.1.38
   N-Acetyl-L-glutamate 5-semialdehyde + Nicotinamide adenine dinucleotide phosphate + Phosphate <=> N-Acetyl-L-glutamyl 5-phosphate + H+ + Nicotinamide adenine dinucleotide phosphate - reduced  (cytoplasm)
   Genes: argC

13. acetylornithine transaminase (ACOTA), EC 2.6.1.11
   N2-Acetyl-L-ornithine + 2-Oxoglutarate <=> N-Acetyl-L-glutamate 5-semialdehyde + L-Glutamate  (cytoplasm)
   Genes: astC or argD

14. N-acetylornithine deacetylase (NACODA)
   N-Acetyl-L-glutamate 5-semialdehyde + H2O => Acetate + L-Glutamate 5-semialdehyde  (cytoplasm)
   Genes: argE

15. L-glutamate 5-semialdehyde dehydratase (spontaneous) (G5SADs)
   L-Glutamate 5-semialdehyde => 1-Pyrroline-5-carboxylate + H+ + H2O  (cytoplasm)
   Genes: none (spontaneous)

16. 1-pyrroline-5-carboxylate dehydrogenase (P5CD), EC 1.5.1.12
   1-Pyrroline-5-carboxylate + 2 H2O + Nicotinamide adenine dinucleotide => L-Glutamate + H+ + Nicotinamide adenine dinucleotide - reduced  (cytoplasm)
   Genes: putA

17. glutamate 5-kinase (GLU5K), EC 2.7.2.11
   ATP + L-Glutamate => ADP + L-Glutamate 5-phosphate  (cytoplasm)
   Genes: proB

18. glutamate-5-semialdehyde dehydrogenase (G5SD), EC 1.2.1.41
   L-Glutamate 5-phosphate + H+ + Nicotinamide adenine dinucleotide phosphate - reduced => L-Glutamate 5-semialdehyde + Nicotinamide adenine dinucleotide phosphate + Phosphate  (cytoplasm)
   Genes: proA

19. pyrroline-5-carboxylate reductase (P5CR), EC 1.5.1.2
   1-Pyrroline-5-carboxylate + 2 H+ + Nicotinamide adenine dinucleotide phosphate - reduced => Nicotinamide adenine dinucleotide phosphate + L-Proline  (cytoplasm)
   Genes: proC

20. Proline dehydrogenase (PROD2), EC 1.5.99.8
   Flavin adenine dinucleotide oxidized + L-Proline => 1-Pyrroline-5-carboxylate + Flavin adenine dinucleotide reduced + H+  (cytoplasm)
   Genes: putA

21. gamma-hydroxybutyrate dehydrogenase (NADH) (GHBDHx), EC 1.1.1.61
   H+ + Nicotinamide adenine dinucleotide - reduced + Succinic semialdehyde <=> gamma-hydroxybutyrate + Nicotinamide adenine dinucleotide  (cytoplasm)
   Genes: yihU

22. succinate-semialdehyde dehydrogenase (NAD) (SSALx), EC 1.2.1.24
   H2O + Nicotinamide adenine dinucleotide + Succinic semialdehyde => 2 H+ + Nicotinamide adenine dinucleotide - reduced + Succinate  (cytoplasm)
   Genes: sad

23. succinate-semialdehyde dehydrogenase (NADP) (SSALy), EC 1.2.1.16
   H2O + Nicotinamide adenine dinucleotide phosphate + Succinic semialdehyde => 2 H+ + Nicotinamide adenine dinucleotide phosphate - reduced + Succinate  (cytoplasm)
   Genes: gabD or sad

24. spermidine synthase (SPMS), EC 2.5.1.16
   S-Adenosylmethioninamine + Putrescine => 5-Methylthioadenosine + H+ + Spermidine  (cytoplasm)
   Genes: speE

25. methylthioadenosine nucleosidase (MTAN), EC 3.2.2.16
   5-Methylthioadenosine + H2O => 5-Methylthio-D-ribose + Adenine  (cytoplasm)
   Genes: mtn

26. Glutathionylspermidine synthetase (GSPMDS), EC 6.3.1.8
   ATP + Reduced glutathione + Spermidine => ADP + Glutathionylspermidine + H+ + Phosphate  (cytoplasm)
   Genes: gss

27. Glutathionylspermidine amidase (GSPMDA), EC 3.5.1.78
   Glutathionylspermidine + H2O => Reduced glutathione + Spermidine  (cytoplasm)
   Genes: gss

28. Spermidine acetyltransferase (SPMDAT1), EC 2.3.1.57
   Acetyl-CoA + Spermidine => N1-Acetylspermidine + Coenzyme A + H+  (cytoplasm)
   Genes: speG

29. Spermidine acetyltransferase (N8) (SPMDAT2), EC 2.3.1.57
   Acetyl-CoA + Spermidine => Coenzyme A + H+ + N8-Acetylspermidine  (cytoplasm)
   Genes: speG

30. Arginine succinyltransferase (AST), EC 2.3.1.109
   L-Arginine + Succinyl-CoA => Coenzyme A + H+ + N2-Succinyl-L-arginine  (cytoplasm)
   Genes: astA

31. Succinylarginine dihydrolase (SADH), EC 2.6.1.69
   2 H+ + 2 H2O + N2-Succinyl-L-arginine => CO2 + 2 Ammonium + N2-Succinyl-L-ornithine  (cytoplasm)
   Genes: astB

32. Succinylornithine transaminase (SOTA), EC 2.6.1.81
   2-Oxoglutarate + N2-Succinyl-L-ornithine => L-Glutamate + N2-Succinyl-L-glutamate 5-semialdehyde  (cytoplasm)
   Genes: astC

33. Succinylglutamic semialdehyde dehydrogenase (SGSAD), EC 1.2.1.71
   H2O + Nicotinamide adenine dinucleotide + N2-Succinyl-L-glutamate 5-semialdehyde => 2 H+ + Nicotinamide adenine dinucleotide - reduced + N2-Succinyl-L-glutamate  (cytoplasm)
   Genes: astD

34. Succinylglutamate desuccinylase (SGDS), EC 3.5.1.96
   H2O + N2-Succinyl-L-glutamate => L-Glutamate + Succinate  (cytoplasm)
   Genes: astE

35. Ornithine Decarboxylase (ORNDC), EC 4.1.1.17
   H+ + Ornithine => CO2 + Putrescine  (cytoplasm)
   Genes: speC or speF

36. adenosylmethionine decarboxylase (ADMDC), EC 4.1.1.50
   S-Adenosyl-L-methionine + H+ => S-Adenosylmethioninamine + CO2  (cytoplasm)
   Genes: speD

37. aminopropylcadaverine synthase (APCS), EC 2.5.1.16
   1,5-Diaminopentane + S-Adenosylmethioninamine => 5-Methylthioadenosine + H+ + N-3-aminopropyl-1,5-diaminopentane  (cytoplasm)
   Genes: speE

38. aminopeptidase (pro-gly) (AMPTASEPG), EC 3.4.11.2
   H2O + L-Prolinylglycine => Glycine + L-Proline  (cytoplasm)
   Genes: pepA or pepD or pepB or pepN

39. arginine decarboxylase (ARGDCpp), EC 4.1.1.19
   L-Arginine + H+ => Agmatine + CO2  (periplasm)
   Genes: speA

40. carbamoyl-phosphate synthase (glutamine-hydrolysing) (CBPS), EC 6.3.5.5
   2 ATP + L-Glutamine + H2O + Bicarbonate => 2 ADP + Carbamoyl phosphate + L-Glutamate + 2 H+ + Phosphate  (cytoplasm)
   Genes: carA and carB